AGORA2 Ruminococcaceae nov ERR1203965: Urea cycle
Organism: Ruminococcaceae nov ERR1203965
4 reactions and 5 genes.

- Acetyl-CoA + L-glutamate -> N-acetyl-L-glutamate(2-) + CoA + H+ in the cytosol. N-acetylglutamate synthase (EC 2.3.1.1), encoded by ERR1203965.contigs.RAST.CDS.2846.
- 2-acetamido-5-oxopentanoate + NADP+ + phosphate <-> N-acetyl-L-gamma-glutamyl phosphate(3-) + H+ + NADPH in the cytosol. N-acetyl-g-glutamyl-phosphate reductase (EC 1.2.1.38), encoded by ERR1203965.contigs.RAST.CDS.2628 or ERR1203965.contigs.RAST.CDS.2847 or ERR1203965.contigs.RAST.CDS.1254.
- L-Glutamate 5-semialdehyde -> 1-Pyrroline-5-carboxylate + H2O + H+ in the cytosol. L-Glutamate 5-Semialdehyde Dehydratase (Spontaneous), no gene assigned.
- Carbamoyl phosphate + Ornithine <-> L-citrulline + H+ + phosphate in the cytosol. ornithine carbamoyltransferase (EC 2.1.3.3), encoded by ERR1203965.contigs.RAST.CDS.1256.

Genes: ERR1203965.contigs.RAST.CDS.2846, ERR1203965.contigs.RAST.CDS.2628, ERR1203965.contigs.RAST.CDS.2847, ERR1203965.contigs.RAST.CDS.1254, ERR1203965.contigs.RAST.CDS.1256